L-lysine fermentation to acetate and butanoate in an organism or community that the file does not name
Subsystem of GCA_025147325.1 (dienerlab/2026_strain_course), a genome-scale metabolic model of an organism or community that the file does not name. It holds 4 reactions and 4 genes.

reaction | equation | compartment | EC | gene rule | PMID
acetyl-CoA:phosphate acetyltransferase | Phosphate + Acetyl-CoA ⇌ CoA + Acetylphosphate | cytosol | 2.3.1.8 | CP102262_1_929 | -
ATP:acetate phosphotransferase | ATP + Acetate ⇌ ADP + Acetylphosphate | cytosol | 2.7.2.1 | CP102262_1_2229 or CP102262_1_930 | -
ATP:propanoate phosphotransferase | ATP + Propionate ⇌ ADP + Propionyl phosphate | cytosol | 2.7.2.15, 2.7.2.1 | CP102262_1_2229 or CP102262_1_930 | -
Butyryl-CoA dehydrogenase (Etf complex) | 2 NADH + 2 Oxidizedferredoxin + Crotonyl-CoA → 2 NAD + Butyryl-CoA + 2 Reducedferredoxin | cytosol | 1.3.1.109 | CP102262_1_3042 | -

Genes: CP102262_1_929, CP102262_1_2229, CP102262_1_930, CP102262_1_3042